One subsystem of KBase model GCF_000092245.1, a genome-scale metabolic model of Arcobacter nitrofigilis DSM 7299: 9 reactions and 11 genes.
The model file names no subsystems; reactions are grouped by the subsystem or pathway that their identifiers have in BiGG, VMH, KEGG or MetaCyc, so a group may be only a fragment of its pathway.

1. beta-D-Glucose-6-phosphate:NADP+ 1-oxoreductase, EC 1.1.1.49
   NADP + beta-D-Glucose 6-phosphate <-> NADPH + H+ + 6-phospho-D-glucono-1-5-lactone  (cytosol)
   Genes: ARNIT_RS01045

2. 6-Phospho-D-glucono-1,5-lactone lactonohydrolase, EC 3.1.1.31
   H2O + 6-phospho-D-glucono-1-5-lactone -> H+ + 6-Phospho-D-gluconate  (cytosol)
   Genes: ARNIT_RS01050

3. 6-Phospho-D-gluconate hydro-lyase(2-dehydro-3-deoxy-6-phospho-D-gluconate-forming), EC 4.2.1.12
   6-Phospho-D-gluconate -> H2O + 2-Keto-3-deoxy-6-phosphogluconate  (cytosol)
   Genes: ARNIT_RS01055

4. 2-dehydro-3-deoxy-D-gluconate-6-phosphate D-glyceraldehyde-3-phosphate-lyase, EC 4.1.2.-, 4.1.2.14
   2-Keto-3-deoxy-6-phosphogluconate <-> Pyruvate + Glyceraldehyde3-phosphate  (cytosol)
   Genes: ARNIT_RS01060

5. sedoheptulose-7-phosphate:D-glyceraldehyde-3-phosphate glyceronetransferase, EC 2.2.1.2
   Glyceraldehyde3-phosphate + Sedoheptulose7-phosphate <-> D-fructose-6-phosphate + D-Erythrose4-phosphate  (cytosol)
   Genes: ARNIT_RS14355

6. Sedoheptulose-7-phosphate:D-glyceraldehyde-3-phosphate glycolaldehyde transferase, EC 2.2.1.1
   Glyceraldehyde3-phosphate + Sedoheptulose7-phosphate <-> ribose-5-phosphate + D-Xylulose5-phosphate  (cytosol)
   Genes: ARNIT_RS12615 or ARNIT_RS14735 or ARNIT_RS14730

7. D-ribose-5-phosphate aldose-ketose-isomerase, EC 5.3.1.6
   ribose-5-phosphate <-> D-Ribulose5-phosphate  (cytosol)
   Genes: ARNIT_RS04555

8. D-Ribulose-5-phosphate 3-epimerase, EC 5.1.3.1
   D-Ribulose5-phosphate <-> D-Xylulose5-phosphate  (cytosol)
   Genes: ARNIT_RS10715

9. ATP:D-ribose-5-phosphate diphosphotransferase, EC 2.7.6.1
   ATP + ribose-5-phosphate <-> AMP + H+ + PRPP  (cytosol)
   Genes: ARNIT_RS03720

Genes: ARNIT_RS01060, ARNIT_RS04555, ARNIT_RS01055, ARNIT_RS10715, ARNIT_RS01050, ARNIT_RS14355, ARNIT_RS03720, ARNIT_RS12615, ARNIT_RS14735, ARNIT_RS14730, ARNIT_RS01045

Subsystem: Pentose phosphate pathway